Gut microbiome atlas model msp_1019: Reactions with no subsystem (part 1 of 3)
Organism: Oxalobacter formigenes 1 (metagenomic species pangenome msp_1019)
445 reactions.

- NADH + H+ + CoA-disulfide → NAD + 2 CoA in the cytosol. CoA:NAD+ oxidoreductase (EC 1.8.1.14), no gene assigned.
- Phosphate + PPi → H2O + Triphosphate in the cytosol. Triphosphate phosphohydrolase (EC 3.6.1.25, 3.6.1.1), no gene assigned.
- ADP + H+ + Triphosphate → ATP + PPi in the cytosol. ATP:polyphosphate phosphotransferase (EC 2.7.4.1), no gene assigned.
- H2O + Adenosine 3-5-bisphosphate → Phosphate + AMP + H+ in the cytosol. Adenosine 3',5'-bisphosphate 3'(2')-phosphohydrolase (EC 3.1.3.7), no gene assigned.
- H2O + Acetamide → NH3 + Acetate in the cytosol. Acetamide amidohydrolase (EC 3.5.1.4), no gene assigned.
- Selenocysteine + O-Acetylhomoserine ⇌ Acetate + H+ + Selenocystathionine in the cytosol. O-Acetylhomoserine succinate-lyase (adding cysteine) (EC 2.5.1.48), no gene assigned.
- Malonate + Acetyl-ACP ⇌ Acetate + Malonyl-acyl-carrierprotein- in the cytosol. acetyl-[acyl-carrier-protein]: malonateS-[acyl-carrier-protein]transferase (EC 2.3.1.187), no gene assigned.
- H+ + Malonyl-acyl-carrierprotein- + cis-dec-3-enoyl-[acyl-carrier protein] → CO2 + ACP + 3-oxo-cis-dodec-5-enoyl-[acyl-carrier protein] in the cytosol. 3-oxoacyl-[acyl-carrier-protein] synthase (n-C12:1) (EC 2.3.1.41), no gene assigned.
- CoA + Myristoyl-ACP ⇌ Myristoyl-CoA + ACP in the cytosol. tetradecanoyl-ACP:[acyl-carrier-protein] transferase (EC 2.3.1.1), no gene assigned.
- Glycerol-3-phosphate + 0.1 Palmitoyl-CoA + 0.03 strcoa + 0.03 Myristoyl-CoA + 0.07 fa11coa + 0.17 fa12coa + 0.01 fa1coa + 0.2 fa3coa + 0.34 fa4coa + 0.05 fa6coa ⇌ CoA + 0.01 1ag3p_BS in the cytosol. G3POA_BS (EC 2.3.1.15), no gene assigned.
- Glycerol-3-phosphate + 0.1 Palmitoyl-CoA + 0.03 strcoa + 0.03 Myristoyl-CoA + 0.07 Iso-C17:0 CoA + 0.17 Anteiso-C17:0 CoA + 0.01 Iso-C14:0 CoA + 0.2 Iso-C15:0 CoA + 0.34 Anteiso-C15:0 CoA + 0.05 Iso-C16:0 CoA ⇌ CoA + 0.01 1ag3p_BS in the cytosol. glycerol-3-phosphate O-acyltransferase (EC 2.3.1.15), no gene assigned.
- Glycerol-3-phosphate + Myristoyl-CoA → CoA + 1-tetradecanoyl-sn-glycerol 3-phosphate in the cytosol. myristoyl-glycerol-3-phosphate O-acyltransferase (EC 2.3.1.15), no gene assigned.
- Myristoyl-ACP + 1-tetradecanoyl-sn-glycerol 3-phosphate → ACP + 1,2-ditetradecanoyl-sn-glycerol 3-phosphate in the cytosol. 1-tetradecanoyl-sn-glycerol 3-phosphate O-acyltransferase (n-C14:0) (EC 2.3.1.51), no gene assigned.
- Tetradecenoyl-ACP + 1-tetradec-7-enoyl-sn-glycerol 3-phosphate ⇌ ACP + 1,2-ditetradec-7-enoyl-sn-glycerol 3-phosphate in the cytosol. 1-tetradec-7-enoyl-sn-glycerol 3-phosphate O-acyltransferase (n-C14:1) (EC 2.3.1.51), no gene assigned.
- Octadecenoyl-ACP + 1-octadec-11-enoyl-sn-glycerol 3-phosphate ⇌ ACP + 1,2-dioctadec-11-enoyl-sn-glycerol 3-phosphate in the cytosol. 1-octadec-7-enoyl-sn-glycerol 3-phosphate O-acyltransferase (n-C18:1) (EC 2.3.1.51), no gene assigned.
- Glycerol-3-phosphate + Tetradecenoyl-ACP ⇌ ACP + 1-tetradec-7-enoyl-sn-glycerol 3-phosphate in the cytosol. glycerol-3-phosphate acyltransferase (C14:1) (EC 2.3.1.15), no gene assigned.
- Glycerol-3-phosphate + Octadecenoyl-ACP ⇌ ACP + 1-octadec-11-enoyl-sn-glycerol 3-phosphate in the cytosol. glycerol-3-phosphate acyltransferase (C18:1) (EC 2.3.1.15), no gene assigned.
- 6 NADPH + 9 H+ + 3 Malonyl-acyl-carrierprotein- + Iso-C7:0 ACP ⇌ 3 H2O + 6 NADP + 3 CO2 + 3 ACP + Iso-C13:0 ACP in the cytosol. b-ketoacyl synthetase (Iso-C13:0) (EC 2.3.1.41), no gene assigned.
- 8 NADPH + 12 H+ + 4 Malonyl-acyl-carrierprotein- + Iso-C6:0 ACP ⇌ 4 H2O + 8 NADP + 4 CO2 + 4 ACP + Iso-C14:0 ACP in the cytosol. b-ketoacyl synthetase (Iso-C14:0) (EC 2.3.1.41), no gene assigned.
- 8 NADPH + 12 H+ + 4 Malonyl-acyl-carrierprotein- + Iso-C7:0 ACP ⇌ 4 H2O + 8 NADP + 4 CO2 + 4 ACP + iso-C15:0 ACP in the cytosol. b-ketoacyl synthetase (Iso-C15:0) (EC 2.3.1.41), no gene assigned.
- 10 NADPH + 15 H+ + 5 Malonyl-acyl-carrierprotein- + Fatty Acid (n-C5:0 ACP) ⇌ 5 H2O + 10 NADP + 5 CO2 + 5 ACP + pentadecanoyl-ACP (n-C15:0ACP) in the cytosol. b-ketoacyl synthetase (C15:0) (EC 2.3.1.41), no gene assigned.
- 10 NADPH + 15 H+ + 5 Malonyl-acyl-carrierprotein- + Iso-C6:0 ACP ⇌ 5 H2O + 10 NADP + 5 CO2 + 5 ACP + Iso-C16:0 ACP in the cytosol. b-ketoacyl synthetase (Iso-C16:0) (EC 2.3.1.41), no gene assigned.
- 10 NADPH + 15 H+ + 5 Malonyl-acyl-carrierprotein- + Iso-C7:0 ACP ⇌ 5 H2O + 10 NADP + 5 CO2 + 5 ACP + Iso-C17:0 ACP in the cytosol. b-ketoacyl synthetase (Iso-C17:0) (EC 2.3.1.41), no gene assigned.
- 12 NADPH + 18 H+ + 6 Malonyl-acyl-carrierprotein- + Fatty Acid (n-C5:0 ACP) ⇌ 6 H2O + 12 NADP + 6 CO2 + 6 ACP + heptadecanoyl-ACP (n-C17:0ACP) in the cytosol. b-ketoacyl synthetase (C17:0) (EC 2.3.1.41), no gene assigned.
- CTP + 1,2-dioctadec-11-enoyl-sn-glycerol 3-phosphate ⇌ PPi + CDP-1,2-dioctadec-11-enoylglycerol in the cytosol. CDP-diacylglycerol synthetase (n-C18:1) (EC 2.7.7.41), no gene assigned.
- L-Serine + CDP-1,2-dioctadec-11-enoylglycerol → CMP + H+ + phosphatidylserine dioctadec-11-enoyl in the cytosol. Phosphatidylserine syntase (n-C18:1) (EC 2.7.8.8), no gene assigned.
- 2 H+ + phosphatidylserine dioctadec-11-enoyl ⇌ CO2 + phosphatidylethanolamine dioctadec-11-enoyl in the cytosol. Phosphatidylserine decarboxylase (n-C18:1) (EC 4.1.1.65), no gene assigned.
- 2 S-Adenosyl-L-methionine + phosphatidylethanolamine dioctadec-11-enoyl → 2 S-Adenosyl-homocysteine + 3 H+ + cyclopropane phosphatidylethanolamine dioctadec-11,12-cyclo-anoyl in the cytosol. cyclopropane fatty acid synthase (Phosphatidylethanolamine, n-C18:0) (EC 2.1.1.79), no gene assigned.
- 2 S-Adenosyl-L-methionine + 2 H+ + Uroporphyrin III ⇌ 2 S-Adenosyl-homocysteine + Sirohydrochlorin in the cytosol. S-Adenosyl-L-methionine:uroporphyrin-III C-methyltransferase (EC 2.1.1.107), no gene assigned.
- 2 S-Adenosyl-L-methionine + UroporphyrinogenIII ⇌ 2 S-Adenosyl-homocysteine + 4 H+ + Sirohydrochlorin in the cytosol. uroporphyrinogen methyltransferase (EC 2.1.1.107), no gene assigned.
- Fe2+ + Sirohydrochlorin ⇌ 2 H+ + Siroheme in the cytosol. sirohydrochlorin ferrochelatase, no gene assigned.
- 54.613 H2O + 59.98 ATP + 0.001787 NAD + 4.5e-05 NADH + 0.000335 NADPH + 0.000112 NADP + 0.000168 CoA + 0.01128 NH3 + 0.000223 FAD + 0.000223 Pyridoxal phosphate + 0.000223 S-Adenosyl-L-methionine + 0.000279 Acetyl-CoA + 0.2557 L-Glutamate + 0.000223 Heme + 0.003008 Mn2+ + 0.5953 Glycine + 0.003008 Zn2+ + 0.4991 L-Alanine + 0.2091 GTP + 0.3334 L-Lysine + 0.2342 L-Aspartate + 0.000223 GSH + 0.00376 Sulfate + 0.2874 L-Arginine + 0.1298 CTP + 0.2557 L-Glutamine + 0.2097 L-Serine + 0.000223 TPP + 0.003008 Cu2+ + 0.1493 L-Methionine + 0.1401 UTP + 0.004512 Ca2+ + 0.05523 L-Tryptophan + 0.18 L-Phenylalanine + 0.134 L-Tyrosine + 3.1e-05 Malonyl-CoA + 9.8e-05 Succinyl-CoA + 0.08899 L-Cysteine + 0.000223 Tetrahydrofolate + 0.004512 Cl- + 0.4378 L-Leucine + 0.02481 dATP + 0.03327 Putrescine + 0.0921 L-Histidine + 0.000223 5-10-Methylenetetrahydrofolate + 0.2148 L-Proline + 0.2342 L-Asparagine + 0.003008 Co2+ + 0.4119 L-Valine + 0.2465 L-Threonine + 0.000223 10-Formyltetrahydrofolate + 0.000223 Chorismate + 0.000223 Riboflavin + 0.02561 dGTP + 0.007519 Mg + 0.006744 Spermidine + 0.2823 L-Isoleucine + 0.000223 5-Methyltetrahydrofolate + 0.02561 dCTP + 0.02481 TTP + 0.000223 Siroheme + 5.5e-05 Bactoprenyl diphosphate + 0.006767 Fe2+ + 0.006767 fe3 + 0.001345 two linked disacharide tripeptide murein units (uncrosslinked, middle of chain) + 0.000605 two disacharide linked murein units, tripeptide crosslinked tetrapeptide (A2pm->D-ala) (middle of chain) + 0.005381 two linked disacharide tetrapeptide murein units (uncrosslinked, middle of chain) + 0.005448 two disacharide linked murein units, tetrapeptide corsslinked tetrapeptide (A2pm->D-ala) (middle of chain) + 0.000673 three disacharide linked murein units (tetrapeptide crosslinked tetrapeptide (A2pm->D-ala) & tetrapeptide corsslinked tetrapeptide (A2pm->D-ala)) (middle of chain) → 59.81 ADP + 58.8062 Phosphate + 0.7498 PPi + 59.81 H+ + Biomass in the cytosol. Biomass_Bacteria, no gene assigned.
- CTP + 1,2-ditetradec-7-enoyl-sn-glycerol 3-phosphate ⇌ PPi + CDP-1,2-ditetradec-7-enoylglycerol in the cytosol. CDP-diacylglycerol synthetase (n-C14:1) (EC 2.7.7.41), no gene assigned.
- L-Serine + CDP-1,2-ditetradec-7-enoylglycerol → CMP + H+ + phosphatidylserine ditetradec-7-enoyl in the cytosol. Phosphatidylserine syntase (n-C14:1) (EC 2.7.8.8), no gene assigned.
- 2 H+ + phosphatidylserine ditetradec-7-enoyl ⇌ CO2 + phosphatidylethanolamine ditetradec-7-enoyl in the cytosol. Phosphatidylserine decarboxylase (n-C14:1) (EC 4.1.1.65), no gene assigned.
- CTP + 1,2-ditetradecanoyl-sn-glycerol 3-phosphate ⇌ PPi + CDP-1,2-ditetradecanoylglycerol in the cytosol. CDP-diacylglycerol synthetase (n-C14:0) (EC 2.7.7.41), no gene assigned.
- L-Serine + CDP-1,2-ditetradecanoylglycerol → CMP + H+ + phosphatidylserine ditetradecanoyl in the cytosol. Phosphatidylserine syntase (n-C14:0) (EC 2.7.8.8), no gene assigned.
- 2 H+ + phosphatidylserine ditetradecanoyl ⇌ CO2 + phosphatidylethanolamine ditetradecanoyl in the cytosol. Phosphatidylserine decarboxylase (n-C14:0) (EC 4.1.1.65), no gene assigned.
- Myristoyl-CoA + 1-tetradecanoyl-sn-glycerol 3-phosphate → CoA + 1,2-ditetradecanoyl-sn-glycerol 3-phosphate in the cytosol. myristoyl-1-acylglycerol-3-phosphate O-acyltransferase (EC 2.3.1.51), no gene assigned.
- NADPH + H+ + 3-oxo-cis-dodec-5-enoyl-[acyl-carrier protein] → NADP + (R)-3-hydroxy-cis-dodec-5-enoyl-[acyl-carrier protein] in the cytosol. 3-oxoacyl-[acyl-carrier-protein] reductase (n-C12:1) (EC 1.1.1.100), no gene assigned.
- H+ + Malonyl-acyl-carrierprotein- + cis-dodec-5-enoyl-[acyl-carrier protein] → CO2 + ACP + 3-oxo-cis-myristol-7-eoyl-[acyl-carrier protein] in the cytosol. 3-oxoacyl-[acyl-carrier-protein] synthase (n-C14:1) (EC 2.3.1.41), no gene assigned.
- NADPH + H+ + 3-oxo-cis-myristol-7-eoyl-[acyl-carrier protein] → NADP + (R)-3-hydroxy-cis-myristol-7-eoyl-[acyl-carrier protein] in the cytosol. 3-oxoacyl-[acyl-carrier-protein] reductase (n-C14:1) (EC 1.1.1.100), no gene assigned.
- H+ + Malonyl-acyl-carrierprotein- + Tetradecenoyl-ACP → CO2 + ACP + 3-oxo-cis-palm-9-eoyl-[acyl-carrier protein] in the cytosol. 3-oxoacyl-[acyl-carrier-protein] synthase (n-C16:1) (EC 2.3.1.41), no gene assigned.
- NADPH + H+ + 3-oxo-cis-palm-9-eoyl-[acyl-carrier protein] → NADP + (R)-3-hydroxy-cis-palm-9-eoyl-[acyl-carrier protein] in the cytosol. 3-oxoacyl-[acyl-carrier-protein] reductase (n-C16:1) (EC 1.1.1.100), no gene assigned.
- H+ + Malonyl-acyl-carrierprotein- + Palmitoyl-ACP → CO2 + ACP + 3-Oxooctadecanoyl-[acyl-carrier protein] in the cytosol. 3-oxoacyl-[acyl-carrier-protein] synthase (n-C18:0) (EC 2.3.1.41), no gene assigned.
- NADPH + H+ + 3-Oxooctadecanoyl-[acyl-carrier protein] → NADP + R-3-Hydroxyoctadecanoyl-acyl-carrierprotein- in the cytosol. 3-oxoacyl-[acyl-carrier-protein] reductase (n-C18:0) (EC 1.1.1.100), no gene assigned.
- H+ + Malonyl-acyl-carrierprotein- + Hexadecenoyl-ACP → CO2 + ACP + 3-oxo-cis-vacc-11-enoyl-[acyl-carrier protein] in the cytosol. 3-oxoacyl-[acyl-carrier-protein] synthase (n-C18:1) (EC 2.3.1.41), no gene assigned.
- NADPH + H+ + 3-oxo-cis-vacc-11-enoyl-[acyl-carrier protein] → NADP + (R)-3-hydroxy-cis-vacc-11-enoyl-[acyl-carrier protein] in the cytosol. 3-oxoacyl-[acyl-carrier-protein] reductase (n-C18:1) (EC 1.1.1.100), no gene assigned.
- H2O + Selenocystathionine ⇌ NH3 + 2-Oxobutyrate + Selenocysteine in the cytosol. Selenocystathionine Lysteine-lyase (deaminating) (EC 4.4.1.1), no gene assigned.
- 2-Oxobutyrate + 2-Hydroxyethyl-ThPP → TPP + 2-Aceto-2-hydroxybutanoate in the cytosol. (S)-2-Aceto-2-hydroxybutanoate pyruvate-lyase (carboxylating) (EC 2.2.1.6), no gene assigned.
- TPP + ALCTT ⇌ Pyruvate + 2-Hydroxyethyl-ThPP in the cytosol. 2-Acetolactate pyruvate-lyase (carboxylating) (EC 2.2.1.6), no gene assigned.
- H2O + Cystathionine ⇌ NH3 + Pyruvate + Homocysteine in the cytosol. Cystathionine L-homocysteine-lyase (deaminating) (EC 4.4.1.8), no gene assigned.
- Pyruvate + H+ + Lipoamide → CO2 + S-Acetyldihydrolipoamide in the cytosol. pyruvate:[dihydrolipoyllysine-residue (EC 1.2.4.1), no gene assigned.
- Pyruvate + L-2,4-Diaminobutyrate ⇌ L-Alanine + L-Aspartate4-semialdehyde in the cytosol. L-2,4-Diaminobutanoate:pyruvate aminotransferase (EC 2.6.1.46), no gene assigned.
- H2O + N-Acetylmuramoyl-Ala ⇌ L-Alanine + N-Acetyl-D-muramoate in the cytosol. N-Acetylmuramoyl-Ala amidohydrolase (EC 3.5.1.28), no gene assigned.
- L-Alanine + GSH ⇌ Cys-Gly + 5-L-Glutamyl-L-alanine in the cytosol. g-glutamyltransferase (EC 2.3.2.2), no gene assigned.
- H2O + N-Acetylmuramoyl-Ala ⇌ L-Alanine + N-Acetylmuramate in the cytosol. N-Acetylmuramoyl-Ala amidohydrolase (EC 3.5.1.28), no gene assigned.
- Pyruvate + H+ + Protein N-pros-phosphohistidine → Phosphoenolpyruvate + Protein histidine in the cytosol. Phosphoenolpyruvate:protein-L-histidine N-pros-phosphotransferase (EC 2.7.3.9), no gene assigned.
- Phosphoenolpyruvate + CDP → Pyruvate + CTP in the cytosol. CTP:pyruvate O2-phosphotransferase (EC 2.7.1.40), no gene assigned.
- H2O + Pyruvate + Glyceraldehyde3-phosphate → Phosphate + CO2 + 1-Deoxy-D-xylulose in the cytosol. Hypothetical enzyme, no gene assigned.
- L-Tyrosine + L-Cysteine + 1-Deoxy-D-xylulose → H2O + CO2 + NH3 + Pyruvate + 2 H+ + 4-Methyl-5--2-hydroxyethyl-thiazole + 4-Hydroxy-benzylalcohol in the cytosol. thiazole synthesis from xylulose, no gene assigned.
- Pyruvate + dCTP ⇌ Phosphoenolpyruvate + dCDP in the cytosol. rxn90004 (EC 2.7.1.40), no gene assigned.
- UDP + Phosphoenolpyruvate → Pyruvate + UTP in the cytosol. UTP:pyruvate O2-phosphotransferase (EC 2.7.1.40), no gene assigned.
- Pyruvate + TTP ⇌ Phosphoenolpyruvate + dTDP in the cytosol. rxn90005 (EC 2.7.1.40), no gene assigned.
- Phosphoenolpyruvate + IDP → Pyruvate + ITP in the cytosol. ITP:pyruvate O2-phosphotransferase (EC 2.7.1.40), no gene assigned.
- ITP + D-fructose-6-phosphate → IDP + D-fructose-1,6-bisphosphate in the cytosol. ITP:D-fructose-6-phosphate 1-phosphotransferase (EC 2.7.1.11), no gene assigned.
- ITP + Sedoheptulose7-phosphate → IDP + Sedoheptulose 1,7-bisphosphate in the cytosol. ITP:Sedoheptulose 7-phosphate 1-phosphotransferase (EC 2.7.1.11), no gene assigned.
- UTP + D-fructose-6-phosphate → UDP + D-fructose-1,6-bisphosphate in the cytosol. UTP:D-fructose-6-phosphate 1-phosphotransferase (EC 2.7.1.11), no gene assigned.
- UTP + Sedoheptulose7-phosphate → UDP + Sedoheptulose 1,7-bisphosphate in the cytosol. UTP:Sedoheptulose 7-phosphate 1-phosphotransferase (EC 2.7.1.11), no gene assigned.
- UTP + flavodoxin (reduced) ⇌ H2O + dUTP + flavodoxin (oxidized) in the cytosol. ribonucleoside-triphosphate reductase (UTP) (flavodoxin), no gene assigned.
- NADPH + H+ + flavodoxin (oxidized) ⇌ NADP + flavodoxin (reduced) in the cytosol. flavodoxin reductase (NADPH) (EC 1.18.1.2), no gene assigned.
- ATP + flavodoxin (reduced) ⇌ H2O + dATP + flavodoxin (oxidized) in the cytosol. ribonucleoside-triphosphate reductase (ATP) (flavodoxin), no gene assigned.
- H+ + dATP + 3-Phosphoglycerate ⇌ dADP + 1,3-Bisphospho-D-glycerate in the cytosol. rxn90003 (EC 2.7.2.3), no gene assigned.
- H+ + 3-Phosphoglycerate + dGTP ⇌ 1,3-Bisphospho-D-glycerate + dGDP in the cytosol. rxn90002 (EC 2.7.2.3), no gene assigned.
- CTP + flavodoxin (reduced) ⇌ H2O + dCTP + flavodoxin (oxidized) in the cytosol. ribonucleoside-triphosphate reductase (CTP) (flavodoxin), no gene assigned.
- UTP + N-Acetyl-D-glucosamine1-phosphate ⇌ PPi + UDP-N-acetyl-D-galactosamine in the cytosol. UDP-N-acetylglucosamine diphosphorylase (EC 2.7.7.23), no gene assigned.
- UDP-N-acetyl-D-galactosamine + D-Glucuronyl-N-acetyl-1,3-beta-D-galactosaminylproteoglycan ⇌ UDP + N-Acetyl-beta-D-galactosaminyl-1,4-beta-D-glucuronyl-N-acetyl-1,3- beta-D-galactosaminylproteoglycan in the cytosol. UDP-N-acetyl-D-galactosamine:D-glucuronyl-N-acetyl-1,3-beta-D- (EC 2.4.1.175), no gene assigned.
- NAD + 4-Hydroxy-benzylalcohol ⇌ NADH + H+ + p-Hydroxybenzaldehyde in the cytosol. 4-hydroxy-benzyl-alcohol dehydrogenase, no gene assigned.
- H2O + 4-Coumaroyl-CoA ⇌ Acetyl-CoA + p-Hydroxybenzaldehyde in the cytosol. Enoyl-CoA hydratase/aldolase, no gene assigned.
- Acetyl-CoA + Maltose → CoA + Acetyl-maltose in the cytosol. Acetyl-CoA:maltose O-acetyltransferase (EC 2.3.1.79), no gene assigned.
- Acetyl-CoA + Bekanamycin → CoA + H+ + N6'-Acetylkanamycin-B in the cytosol. Acetyl-CoA:kanamycin-B N6'-acetyltransferase (EC 2.3.1.82), no gene assigned.
- CoA + 2-Oxoglutarate + H+ + dTDP-4-acetamido-4,6-dideoxy-D-glucose ⇌ Acetyl-CoA + L-Glutamate + dTDP-4-oxo-6-deoxy-D-glucose in the cytosol. dTDP-4-acetamido-4,6-dideoxy-D-glucose:2-oxoglutarate (EC 2.6.1.33), no gene assigned.
- Acetyl-CoA + Chloramphenicol → CoA + Chloramphenicol 3-acetate in the cytosol. Acetyl-CoA:chloramphenicol O3-acetyltransferase (EC 2.3.1.28), no gene assigned.
- 14 NADPH + Acetyl-CoA + 20 H+ + 7 Malonyl-CoA → 6 H2O + 14 NADP + 8 CoA + 7 CO2 + Palmitate in the cytosol. KAS8 (EC 2.3.1.41), no gene assigned.
- 12 NADPH + Acetyl-CoA + 17 H+ + 6 Malonyl-CoA → 5 H2O + 12 NADP + 7 CoA + 6 CO2 + Myristic acid in the cytosol. b-ketoacyl synthetase (n-C14:0) (EC 2.3.1.41), no gene assigned.
- Acetyl-CoA + Carboxybiotin-carboxyl-carrier protein → Malonyl-CoA + Holo-[carboxylase] in the cytosol. Acetyl-CoA:carbon-dioxide ligase (ADP-forming) (EC 6.4.1.2), no gene assigned.
- 10 NADPH + 14 H+ + 5 Malonyl-CoA + Isobutyryl-CoA → 4 H2O + 10 NADP + 6 CoA + 5 CO2 + fa1 in the cytosol. KAS1 (EC 2.3.1.41), no gene assigned.
- ATP + CoA + H+ + fa1 → PPi + AMP + fa1coa in the cytosol. FACOAL140(ISO) (EC 6.2.1.3), no gene assigned.
- Glycerol-3-phosphate + fa1coa → CoA + 1-isotetradecanoyl-sn-glycerol 3-phosphate in the cytosol. isotetradecanoyl-glycerol-3-phosphate O-acyltransferase (EC 2.3.1.15), no gene assigned.
- fa1coa + 1-isotetradecanoyl-sn-glycerol 3-phosphate → CoA + 1,2-diisotetradecanoyl-sn-glycerol 3-phosphate in the cytosol. isotetradecanoyl-1-acylglycerol-3-phosphate O-acyltransferase (EC 2.3.1.51), no gene assigned.
- CTP + 1,2-diisotetradecanoyl-sn-glycerol 3-phosphate ⇌ PPi + CDP-1,2-diisotetradecanoylglycerol in the cytosol. isotetradecanoyl-phosphatidate cytidylyltransferase (EC 2.7.7.41), no gene assigned.
- L-Serine + CDP-1,2-diisotetradecanoylglycerol → CMP + H+ + Diisotetradecanoylphosphatidylserine in the cytosol. isotetradecanoyl-CDPdiacylglycerol-serine O-phosphatidyltransferase (EC 2.7.8.8), no gene assigned.
- ATP + CoA + H+ + fa1 → PPi + AMP + Iso-C14:0 CoA in the cytosol. fatty-acid--CoA ligase (Iso-C14:0) (EC 6.2.1.3), no gene assigned.
- 12 NADPH + 17 H+ + 6 Malonyl-CoA + Isovaleryl-CoA → 5 H2O + 12 NADP + 7 CoA + 6 CO2 + fa11 in the cytosol. KAS11 (EC 2.3.1.41), no gene assigned.
- ATP + CoA + H+ + fa11 → PPi + AMP + fa11coa in the cytosol. FACOAL170(ISO) (EC 6.2.1.3), no gene assigned.
- Glycerol-3-phosphate + fa11coa → CoA + 1-isoheptadecanoyl-sn-glycerol 3-phosphate in the cytosol. isoheptadecanoyl-glycerol-3-phosphate O-acyltransferase (EC 2.3.1.15), no gene assigned.
- fa11coa + 1-isoheptadecanoyl-sn-glycerol 3-phosphate → CoA + 1,2-diisoheptadecanoyl-sn-glycerol 3-phosphate in the cytosol. isoheptadecanoyl-1-acylglycerol-3-phosphate O-acyltransferase (EC 2.3.1.51), no gene assigned.
- CTP + 1,2-diisoheptadecanoyl-sn-glycerol 3-phosphate ⇌ PPi + CDP-1,2-diisoheptadecanoylglycerol in the cytosol. isoheptadecanoyl-phosphatidate cytidylyltransferase (EC 2.7.7.41), no gene assigned.
- L-Serine + CDP-1,2-diisoheptadecanoylglycerol → CMP + H+ + Diisoheptadecanoylphosphatidylserine in the cytosol. isoheptadecanoyl-CDPdiacylglycerol-serine O-phosphatidyltransferase (EC 2.7.8.8), no gene assigned.
- ATP + CoA + H+ + fa11 → PPi + AMP + Iso-C17:0 CoA in the cytosol. fatty-acid--CoA ligase (Iso-C17:0) (EC 6.2.1.3), no gene assigned.
- 12 NADPH + 17 H+ + 6 Malonyl-CoA + 2-Methylbutyryl-CoA → 5 H2O + 12 NADP + 7 CoA + 6 CO2 + fa12 in the cytosol. KAS12 (EC 2.3.1.41), no gene assigned.
- ATP + CoA + H+ + fa12 → PPi + AMP + fa12coa in the cytosol. FACOAL170(anteiso) (EC 6.2.1.3), no gene assigned.
- Glycerol-3-phosphate + fa12coa → CoA + 1-anteisoheptadecanoyl-sn-glycerol 3-phosphate in the cytosol. anteisoheptadecanoyl-glycerol-3-phosphate O-acyltransferase (EC 2.3.1.15), no gene assigned.
- fa12coa + 1-anteisoheptadecanoyl-sn-glycerol 3-phosphate → CoA + 1,2-dianteisoheptadecanoyl-sn-glycerol 3-phosphate in the cytosol. anteisoheptadecanoyl-1-acylglycerol-3-phosphate O-acyltransferase (EC 2.3.1.51), no gene assigned.
- CTP + 1,2-dianteisoheptadecanoyl-sn-glycerol 3-phosphate ⇌ PPi + CDP-1,2-dianteisoheptadecanoylglycerol in the cytosol. anteisoheptadecanoyl-phosphatidate cytidylyltransferase (EC 2.7.7.41), no gene assigned.
- L-Serine + CDP-1,2-dianteisoheptadecanoylglycerol → CMP + H+ + Dianteisoheptadecanoylphosphatidylserine in the cytosol. anteisoheptadecanoyl-CDPdiacylglycerol-serine O-phosphatidyltransferase (EC 2.7.8.8), no gene assigned.
- ATP + CoA + H+ + fa12 → PPi + AMP + Anteiso-C17:0 CoA in the cytosol. fatty-acid--CoA ligase (anteiso-C17:0) (EC 6.2.1.3), no gene assigned.
- 10 NADPH + 14 H+ + 5 Malonyl-CoA + Isovaleryl-CoA → 4 H2O + 10 NADP + 6 CoA + 5 CO2 + fa3 in the cytosol. KAS3 (EC 2.3.1.41), no gene assigned.
- ATP + CoA + H+ + fa3 → PPi + AMP + fa3coa in the cytosol. FACOAL150(ISO) (EC 6.2.1.3), no gene assigned.
- Glycerol-3-phosphate + fa3coa → CoA + 1-isopentadecanoyl-sn-glycerol 3-phosphate in the cytosol. isopentadecanoyl-glycerol-3-phosphate O-acyltransferase (EC 2.3.1.15), no gene assigned.
- fa3coa + 1-isopentadecanoyl-sn-glycerol 3-phosphate → CoA + 1,2-diisopentadecanoyl-sn-glycerol 3-phosphate in the cytosol. isopentadecanoyl-1-acylglycerol-3-phosphate O-acyltransferase (EC 2.3.1.51), no gene assigned.
- CTP + 1,2-diisopentadecanoyl-sn-glycerol 3-phosphate ⇌ PPi + CDP-1,2-diisopentadecanoylglycerol in the cytosol. isopentadecanoyl-phosphatidate cytidylyltransferase (EC 2.7.7.41), no gene assigned.
- L-Serine + CDP-1,2-diisopentadecanoylglycerol → CMP + H+ + Diisopentadecanoylphosphatidylserine in the cytosol. isopentadecanoyl-CDPdiacylglycerol-serine O-phosphatidyltransferase (EC 2.7.8.8), no gene assigned.
- ATP + CoA + H+ + fa3 → PPi + AMP + Iso-C15:0 CoA in the cytosol. fatty-acid--CoA ligase (Iso-C15:0) (EC 6.2.1.3), no gene assigned.
- 10 NADPH + 14 H+ + 5 Malonyl-CoA + 2-Methylbutyryl-CoA → 4 H2O + 10 NADP + 6 CoA + 5 CO2 + fa4 in the cytosol. KAS4 (EC 2.3.1.41), no gene assigned.
- ATP + CoA + H+ + fa4 → PPi + AMP + fa4coa in the cytosol. FACOAL150(anteiso) (EC 6.2.1.3), no gene assigned.
- Glycerol-3-phosphate + fa4coa → CoA + 1-anteisopentadecanoyl-sn-glycerol 3-phosphate in the cytosol. anteisopentadecanoyl-glycerol-3-phosphate O-acyltransferase (EC 2.3.1.15), no gene assigned.
- fa4coa + 1-anteisopentadecanoyl-sn-glycerol 3-phosphate → CoA + 1,2-dianteisopentadecanoyl-sn-glycerol 3-phosphate in the cytosol. anteisopentadecanoyl-1-acylglycerol-3-phosphate O-acyltransferase (EC 2.3.1.51), no gene assigned.
- CTP + 1,2-dianteisopentadecanoyl-sn-glycerol 3-phosphate ⇌ PPi + CDP-1,2-dianteisopentadecanoylglycerol in the cytosol. anteisopentadecanoyl-phosphatidate cytidylyltransferase (EC 2.7.7.41), no gene assigned.
- L-Serine + CDP-1,2-dianteisopentadecanoylglycerol → CMP + H+ + Dianteisopentadecanoylphosphatidylserine in the cytosol. anteisopentadecanoyl-CDPdiacylglycerol-serine O-phosphatidyltransferase (EC 2.7.8.8), no gene assigned.
- ATP + CoA + H+ + fa4 → PPi + AMP + Anteiso-C15:0 CoA in the cytosol. fatty-acid--CoA ligase (anteiso-C15:0) (EC 6.2.1.3), no gene assigned.
- 12 NADPH + 17 H+ + 6 Malonyl-CoA + Isobutyryl-CoA → 5 H2O + 12 NADP + 7 CoA + 6 CO2 + fa6 in the cytosol. KAS6 (EC 2.3.1.41), no gene assigned.
- ATP + CoA + H+ + fa6 → PPi + AMP + fa6coa in the cytosol. FACOAL160(ISO) (EC 6.2.1.3), no gene assigned.
- Glycerol-3-phosphate + fa6coa → CoA + 1-isohexadecanoyl-sn-glycerol 3-phosphate in the cytosol. isohexadecanoyl-glycerol-3-phosphate O-acyltransferase (EC 2.3.1.15), no gene assigned.
- fa6coa + 1-isohexadecanoyl-sn-glycerol 3-phosphate → CoA + 1,2-diisohexadecanoyl-sn-glycerol 3-phosphate in the cytosol. isohexadecanoyl-1-acylglycerol-3-phosphate O-acyltransferase (EC 2.3.1.51), no gene assigned.
- CTP + 1,2-diisohexadecanoyl-sn-glycerol 3-phosphate ⇌ PPi + CDP-1,2-diisohexadecanoylglycerol in the cytosol. isohexadecanoyl-phosphatidate cytidylyltransferase (EC 2.7.7.41), no gene assigned.
- L-Serine + CDP-1,2-diisohexadecanoylglycerol → CMP + H+ + Diisohexadecanoylphosphatidylserine in the cytosol. isohexadecanoyl-CDPdiacylglycerol-serine O-phosphatidyltransferase (EC 2.7.8.8), no gene assigned.
- ATP + CoA + H+ + fa6 → PPi + AMP + Iso-C16:0 CoA in the cytosol. fatty-acid--CoA ligase (Iso-C16:0) (EC 6.2.1.3), no gene assigned.
- 11 NADPH + 16 H+ + 6 Malonyl-CoA + 2-Methylbutyryl-CoA ⇌ 5 H2O + 11 NADP + 7 CoA + 6 CO2 + Fatty acid (Anteiso-C17:1) in the cytosol. b-ketoacyl synthetase (Anteiso-C17:1) (EC 2.3.1.41), no gene assigned.
- ATP + CoA + Fatty acid (Anteiso-C17:1) → PPi + AMP + Anteiso-C17:1 CoA in the cytosol. fatty-acid--CoA ligase (anteiso-C17:1) (EC 6.2.1.3), no gene assigned.
- 16 NADPH + Acetyl-CoA + 23 H+ + 8 Malonyl-CoA → 7 H2O + 16 NADP + 9 CoA + 8 CO2 + ocdca in the cytosol. b-ketoacyl synthetase (n-C18:0) (EC 2.3.1.41), no gene assigned.
- ATP + CoA + H+ + ocdca → PPi + AMP + strcoa in the cytosol. fatty-acid-CoA ligase (octadecanoate transport via vectoral Co-A coupling) (EC 6.2.1.3), no gene assigned.
- strcoa + 1-octadecanoyl-sn-glycerol 3-phosphate → CoA + 1,2-dioctadecanoyl-sn-glycerol 3-phosphate in the cytosol. stearoyl-1-acylglycerol-3-phosphate O-acyltransferase (EC 2.3.1.51), no gene assigned.
- CTP + 1,2-dioctadecanoyl-sn-glycerol 3-phosphate ⇌ PPi + CDP-1,2-dioctadecanoylglycerol in the cytosol. CDP-diacylglycerol synthetase (n-C18:0) (EC 2.7.7.41), no gene assigned.
- L-Serine + CDP-1,2-dioctadecanoylglycerol → CMP + H+ + phosphatidylserine dioctadecanoyl in the cytosol. Phosphatidylserine syntase (n-C18:0) (EC 2.7.8.8), no gene assigned.
- 2 H+ + phosphatidylserine dioctadecanoyl ⇌ CO2 + phosphatidylethanolamine dioctadecanoyl in the cytosol. Phosphatidylserine decarboxylase (n-C18:0) (EC 4.1.1.65), no gene assigned.
- 15 NADPH + Acetyl-CoA + 22 H+ + 8 Malonyl-CoA → 7 H2O + 15 NADP + 9 CoA + 8 CO2 + octadecenoate in the cytosol. b-ketoacyl synthetase (n-C18:1) (EC 2.3.1.41), no gene assigned.
- ATP + CoA + H+ + octadecenoate → PPi + AMP + Octadecenoyl-CoA in the cytosol. fatty-acid-CoA ligase (octadecenoate transport via vectoral Co-A coupling) (EC 6.2.1.3), no gene assigned.
- 11 NADPH + 16 H+ + 6 Malonyl-CoA + Isobutyryl-CoA ⇌ 5 H2O + 11 NADP + 7 CoA + 6 CO2 + Fatty acid (Iso-C16:1) in the cytosol. b-ketoacyl synthetase (Iso-C16:1) (EC 2.3.1.41), no gene assigned.
- ATP + CoA + Fatty acid (Iso-C16:1) → PPi + AMP + Iso-C16:1 CoA in the cytosol. fatty-acid--CoA ligase (Iso-C16:1) (EC 6.2.1.3), no gene assigned.
- 13 NADPH + Acetyl-CoA + 19 H+ + 7 Malonyl-CoA → 6 H2O + 13 NADP + 8 CoA + 7 CO2 + hexadecenoate in the cytosol. b-ketoacyl synthetase (n-C16:1) (EC 2.3.1.41), no gene assigned.
- ATP + CoA + H+ + hexadecenoate → PPi + AMP + Hexadecenoyl-CoA in the cytosol. fatty-acid-CoA ligase (hexadecenoate transport via vectoral Co-A coupling) (EC 6.2.1.3), no gene assigned.